# RNA polymerase - Salmonella enterica subsp. enterica serovar Typhi P-stx-12
KEGG pathway sex03020
Organism: Salmonella enterica subsp. enterica serovar Typhi P-stx-12 (Prokaryotes > Bacteria > Enterobacteria > Salmonella)
The steps and any description are KEGG's general ones. This genome's genes are matched to them by orthology.
Only part of this genome's gene assignments is listed here.
Class: Genetic Information Processing > Transcription

Genes
- STBHUCCB_43270: DNA-directed RNA polymerase subunit alpha [K03040; EC 2.7.7.6]
- STBHUCCB_36580: hypothetical protein [K03043; EC 2.7.7.6]
- STBHUCCB_36570: DNA-directed RNA polymerase subunit beta' [K03046; EC 2.7.7.6]
- STBHUCCB_39850: DNA-directed RNA polymerase subunit omega [K03060; EC 2.7.7.6]
